Pyrimidine synthesis in Escherichia coli BCE008 MS 13
Subsystem of AGORA2 Escherichia coli BCE008 MS 13, a genome-scale metabolic model of Escherichia coli BCE008 MS 13, version 2.01. It holds 23 reactions and 21 genes.

1. Carbamoyl-Phosphate Synthase (Glutamine-Hydrolysing), EC 6.3.5.5
   2 ATP + L-glutamine + H2O + Bicarbonate -> 2 ADP + Carbamoyl phosphate + L-glutamate + 2 H+ + phosphate  (cytosol)
   Genes: 1116471.3.215_4.peg or 1116471.3.216_1.peg

2. aspartate carbamoyltransferase, EC 2.1.3.2
   L-aspartate + Carbamoyl phosphate -> N-Carbamoyl-L-aspartate + H+ + phosphate  (cytosol)
   Genes: 1116471.3.5181_5.peg

3. Dihydroorotase, EC 3.5.2.3
   (S)-dihydroorotate + H2O <-> N-Carbamoyl-L-aspartate + H+  (cytosol)
   Genes: 1116471.3.1294_6.peg

4. CTP Synthase (Glutamine), EC 6.3.4.2
   ATP + L-glutamine + H2O + UTP -> ADP + CTP + L-glutamate + 2 H+ + phosphate  (cytosol)
   Genes: 1116471.3.3518_19.peg

5. dihydoorotic acid dehydrogenase (quinone8), EC 1.3.5.2
   (S)-dihydroorotate + Ubiquinone-8 -> Orotate + Ubiquinol-8  (cytosol)
   Genes: 1116471.3.1103_12.peg

6. Orotidine-5-phosphate pyrophosphate phosphoribosyltransferase, EC 2.4.2.10
   Orotate + 5-Phospho-alpha-D-ribose 1-diphosphate -> Orotidine 5-phosphate + Diphosphate  (cytosol)
   Genes: 1116471.3.4460_13.peg

7. Orotidine-5-Phosphate Decarboxylase, EC 4.1.1.23
   H+ + Orotidine 5-phosphate -> CO2 + UMP  (cytosol)
   Genes: 1116471.3.1496_14.peg

8. dihydroorotic acid (menaquinone-8), EC 1.3.5.2
   (S)-dihydroorotate + Menaquinone 8 -> Menaquinol 8 + Orotate  (cytosol)
   Genes: 1116471.3.1103_12.peg

9. Uridine Kinase (ATP:Uridine), EC 2.7.1.213, 2.7.1.48
   ATP + Uridine -> ADP + H+ + UMP  (cytosol)
   Genes: ECBCE008MS13_RS12105 or WP_001295424.1 or (WP_001685426.1 or ECBCE008MS13_RS07600)

10. cytidine kinase (dCTP:Cytidine), EC 2.7.1.48
   Cytidine + dCTP -> CMP + dCDP + H+  (cytosol)
   Genes: ECBCE008MS13_RS12105 or (ECBCE008MS13_RS07600 or WP_001685426.1)

11. cytidine kinase (dUTP:Cytidine), EC 2.7.1.48
   Cytidine + dUTP -> CMP + dUDP + H+  (cytosol)
   Genes: ECBCE008MS13_RS12105 or (WP_001685426.1 or ECBCE008MS13_RS07600)

12. cytidine kinase (dATP:Cytidine), EC 2.7.1.48
   Cytidine + dATP -> CMP + dADP + H+  (cytosol)
   Genes: ECBCE008MS13_RS12105 or (ECBCE008MS13_RS07600 or WP_001685426.1)

13. cytidine kinase (dGTP:Cytidine), EC 2.7.1.48
   Cytidine + dGTP -> CMP + dGDP + H+  (cytosol)
   Genes: ECBCE008MS13_RS12105 or (ECBCE008MS13_RS07600 or WP_001685426.1)

14. cytidine kinase (dTTP:Cytidine), EC 2.7.1.48
   Cytidine + dTTP -> CMP + dTDP + H+  (cytosol)
   Genes: ECBCE008MS13_RS12105 or (WP_001685426.1 or ECBCE008MS13_RS07600)

15. uridine kinase (GTP:Uridine), EC 2.7.1.48
   GTP + Uridine -> GDP + H+ + UMP  (cytosol)
   Genes: ECBCE008MS13_RS12105 or WP_001295424.1 or (ECBCE008MS13_RS07600 or WP_001685426.1)

16. uridine kinase (ITP:Uridine), EC 2.7.1.48
   ITP(3-) + Uridine -> H+ + IDP(3-) + UMP  (cytosol)
   Genes: ECBCE008MS13_RS12105 or WP_001295424.1 or (ECBCE008MS13_RS07600 or WP_001685426.1)

17. uridine kinase (UTP:Uridine), EC 2.7.1.48
   Uridine + UTP -> H+ + UDP + UMP  (cytosol)
   Genes: ECBCE008MS13_RS12105 or (WP_001685426.1 or ECBCE008MS13_RS07600)

18. uridine kinase (dCTP:Uridine), EC 2.7.1.48
   dCTP + Uridine -> dCDP + H+ + UMP  (cytosol)
   Genes: ECBCE008MS13_RS12105 or (WP_001685426.1 or ECBCE008MS13_RS07600)

19. uridine kinase (dUTP:Uridine), EC 2.7.1.48
   dUTP + Uridine -> dUDP + H+ + UMP  (cytosol)
   Genes: ECBCE008MS13_RS12105 or (ECBCE008MS13_RS07600 or WP_001685426.1)

20. uridine kinase (dATP:Uridine), EC 2.7.1.48
   dATP + Uridine -> dADP + H+ + UMP  (cytosol)
   Genes: ECBCE008MS13_RS12105 or (WP_001685426.1 or ECBCE008MS13_RS07600)

21. uridine kinase (dGTP:Uridine), EC 2.7.1.48
   dGTP + Uridine -> dGDP + H+ + UMP  (cytosol)
   Genes: ECBCE008MS13_RS12105 or (WP_001685426.1 or ECBCE008MS13_RS07600)

22. uridine kinase (dTTP:Uridine), EC 2.7.1.48
   dTTP + Uridine -> dTDP + H+ + UMP  (cytosol)
   Genes: ECBCE008MS13_RS12105 or (ECBCE008MS13_RS07600 or WP_001685426.1)

23. yUMP synthetase, EC 4.2.1.70
   alpha-D-Ribose 5-phosphate + uracil <-> H2O + Pseudouridine 5-phosphate  (cytosol)
   Genes: (ECBCE008MS13_RS05820 and ECBCE008MS13_RS10920) or (ECBCE008MS13_RS16760 and ECBCE008MS13_RS17260 and ECBCE008MS13_RS17505 and (WP_001685346.1 or ECBCE008MS13_RS08685) and ECBCE008MS13_RS22410 and ECBCE008MS13_RS11560)